Penicillin and cephalosporin biosynthesis - Sphingobacterium sp. 21
KEGG pathway shg00311
Organism: Sphingobacterium sp. 21 (Prokaryotes > Bacteria > Bacteroidota > Sphingobacterium)
The steps and any description are KEGG's general ones. This genome's genes are matched to them by orthology.
Class: Metabolism > Biosynthesis of other secondary metabolites

Penicillins (Penams) and cephalosporins (cephems) are beta-lactam antibiotics containing 6-aminopenicillanate (6-APA) and 7-aminocephalosporanate (7-ACA) nuclei, respectively. 6-APA and 7-ACA are key intermediates for a variety of semisynthetic penicillin and cephalosporin derivatives. Penicillins are produced only by fungi, while cephalosporins (including cephamycins) are produced by fungi and bacteria. Both antibiotics are synthesized from L-2-aminoadipate, L-cysteine and L-valine through a common pathway. It starts with the condensation of these three amino acids by the non-ribosomal peptide synthetase to form the tripeptide delta-(L-2-aminoadipyl)-L-cysteinyl-D-valine (ACV). The linear ACV tripeptide is then converted to bicyclic isopenicillin N by isopenicillin N synthase, in which the beta-lactam ring is formed. Isopenicillin N is the branch point of penicillin and cephalosporin pathways.

Reactions:
- Cephalosporin C => Deacetylcephalosporin C. Cephalosporin C + H2O <=> Deacetylcephalosporin C + Acetate (R03062, EC 3.1.1.41). Catalysed by cephalosporin-C deacetylase: Sph21_0487.
- Penicillin => 6-Aminopenicillanate. Penicillin + H2O <=> Carboxylate + 6-Aminopenicillanate (R02170, EC 3.5.1.11). Catalysed by penicillin G amidase: Sph21_3904.
